One subsystem of 154046.0 (lanl/friendlyNets), a genome-scale metabolic model of Hungatella hathewayi: 13 reactions and 27 genes.
The model file names no subsystems; reactions are grouped by the subsystem or pathway that their identifiers have in BiGG, VMH, KEGG or MetaCyc, so a group may be only a fragment of its pathway.

reaction | equation | compartment | EC | gene rule | PMID
Carbon-dioxide:ammonia ligase (ADP-forming,carbamate-phosphorylating) | H2O + 2 ATP + CO2 + NH3 => Carbamoylphosphate + 2 ADP + Phosphate + 3 H+ | cytosol | 6.3.4.16, 6.3.4.16- | pyrG | -
L-aspartate:L-glutamine amido-ligase (AMP-forming) | L-Glutamine + H2O + ATP + L-Aspartate => L-Asparagine + PPi + AMP + L-Glutamate + 2 H+ | cytosol | 6.3.5.4 | asnB | -
L-glutamine:D-fructose-6-phosphate isomerase (deaminating) | L-Glutamine + D-fructose-6-phosphate <=> L-Glutamate + D-Glucosamine phosphate | cytosol | 2.6.1.16 | NQ487_RS02225 or glmS | -
L-Glutamate:ammonia ligase (ADP-forming) | ATP + NH3 + L-Glutamate => ADP + Phosphate + L-Glutamine + H+ | cytosol | 6.3.1.2 | NQ487_RS03845 or glnA or glnA | -
L-Glutamine amidohydrolase | H2O + L-Glutamine => NH3 + L-Glutamate | cytosol | 3.5.1.2, 3.5.1.38, 6.3.5.4 | carB or carB or NQ487_RS11635 or NQ487_RS10400 | -
L-Glutamate:NADP+ oxidoreductase (deaminating) | H2O + NADP + L-Glutamate <=> NADPH + NH3 + 2-Oxoglutarate + H+ | cytosol | 1.4.1.3, 1.4.1.4 | gdhA or NQ487_RS29100 or NQ487_RS23720 or gltB or NQ487_RS27530 or NQ487_RS11710 | -
L-Aspartate:2-oxoglutarate aminotransferase | 2-Oxoglutarate + L-Aspartate <=> L-Glutamate + Oxaloacetate | cytosol | 2.6.1.1 | NQ487_RS12530 or NQ487_RS27450 or NQ487_RS05200 or NQ487_RS02515 or NQ487_RS24950 or NQ487_RS10250 or pdxR or NQ487_RS10250 | -
L-Glutamate:NADP+ oxidoreductase (transaminating) | NADP + 2 L-Glutamate <=> NADPH + 2-Oxoglutarate + L-Glutamine + H+ | cytosol | 1.4.1.13 | NQ487_RS11710 and (NQ487_RS29100 or NQ487_RS23720 or gltB or NQ487_RS27530) | -
L-Asparagine amidohydrolase | H2O + L-Asparagine => NH3 + L-Aspartate | cytosol | 3.5.1.1, 3.5.1.38 | NQ487_RS03635 | -
L-Aspartate:ammonia ligase (AMP-forming) | ATP + NH3 + L-Aspartate => PPi + AMP + 2 H+ + L-Asparagine | cytosol | 6.3.1.1, 6.3.5.4 | asnA | -
aspartate racemase | L-Aspartate <=> D-Aspartate | cytosol | 5.1.1.13 | NQ487_RS20980 | -
L-Citrulline:L-aspartate ligase (AMP-forming) | Citrulline + ATP + L-Aspartate => PPi + AMP + 2 H+ + L-Argininosuccinate | cytosol | 6.3.4.5 | NQ487_RS24000 | -
2-(Nomega-L-arginino)succinate arginine-lyase (fumarate-forming) | L-Argininosuccinate <=> L-Arginine + Fumarate | cytosol | 4.3.2.1 | argH | -

Subsystem: Alanine, aspartate and glutamate metabolism